AGORA2 Staphylococcus aureus M0660: Pyrimidine synthesis
Organism: Staphylococcus aureus M0660
23 reactions and 14 genes.

reaction | equation | compartment | EC | gene rule | PMID
Carbamoyl-Phosphate Synthase (Glutamine-Hydrolysing) | 2 ATP + L-glutamine + H2O + Bicarbonate => 2 ADP + Carbamoyl phosphate + L-glutamate + 2 H+ + phosphate | cytosol | 6.3.5.5 | 1213722.3.1713_4.peg or 1213722.3.1714_1.peg | -
aspartate carbamoyltransferase | L-aspartate + Carbamoyl phosphate => N-Carbamoyl-L-aspartate + H+ + phosphate | cytosol | 2.1.3.2 | 1213722.3.1711_5.peg | -
Dihydroorotase | (S)-dihydroorotate + H2O <=> N-Carbamoyl-L-aspartate + H+ | cytosol | 3.5.2.3 | 1213722.3.1712_6.peg | -
CTP Synthase (Glutamine) | ATP + L-glutamine + H2O + UTP => ADP + CTP + L-glutamate + 2 H+ + phosphate | cytosol | 6.3.4.2 | 1213722.3.2689_19.peg | -
dihydoorotic acid dehydrogenase (quinone8) | (S)-dihydroorotate + Ubiquinone-8 => Orotate + Ubiquinol-8 | cytosol | 1.3.5.2 | 1213722.3.420_12.peg | -
Orotidine-5-phosphate pyrophosphate phosphoribosyltransferase | Orotate + 5-Phospho-alpha-D-ribose 1-diphosphate => Orotidine 5-phosphate + Diphosphate | cytosol | 2.4.2.10 | 1213722.3.1716_13.peg | -
Orotidine-5-Phosphate Decarboxylase | H+ + Orotidine 5-phosphate => CO2 + UMP | cytosol | 4.1.1.23 | 1213722.3.1715_14.peg | -
dihydroorotic acid (menaquinone-8) | (S)-dihydroorotate + Menaquinone 8 => Menaquinol 8 + Orotate | cytosol | 1.3.5.2 | 1213722.3.420_12.peg | -
Uridine Kinase (ATP:Uridine) | ATP + Uridine => ADP + H+ + UMP | cytosol | 2.7.1.213, 2.7.1.48 | B458_RS10640 | -
cytidine kinase (dCTP:Cytidine) | Cytidine + dCTP => CMP + dCDP + H+ | cytosol | 2.7.1.48 | B458_RS10640 | -
cytidine kinase (dUTP:Cytidine) | Cytidine + dUTP => CMP + dUDP + H+ | cytosol | 2.7.1.48 | B458_RS10640 | -
cytidine kinase (dATP:Cytidine) | Cytidine + dATP => CMP + dADP + H+ | cytosol | 2.7.1.48 | B458_RS10640 | -
cytidine kinase (dGTP:Cytidine) | Cytidine + dGTP => CMP + dGDP + H+ | cytosol | 2.7.1.48 | B458_RS10640 | -
cytidine kinase (dTTP:Cytidine) | Cytidine + dTTP => CMP + dTDP + H+ | cytosol | 2.7.1.48 | B458_RS10640 | -
uridine kinase (GTP:Uridine) | GTP + Uridine => GDP + H+ + UMP | cytosol | 2.7.1.48 | B458_RS10640 | -
uridine kinase (ITP:Uridine) | ITP(3-) + Uridine => H+ + IDP(3-) + UMP | cytosol | 2.7.1.48 | B458_RS10640 | -
uridine kinase (UTP:Uridine) | Uridine + UTP => H+ + UDP + UMP | cytosol | 2.7.1.48 | B458_RS10640 | -
uridine kinase (dCTP:Uridine) | dCTP + Uridine => dCDP + H+ + UMP | cytosol | 2.7.1.48 | B458_RS10640 | -
uridine kinase (dUTP:Uridine) | dUTP + Uridine => dUDP + H+ + UMP | cytosol | 2.7.1.48 | B458_RS10640 | -
uridine kinase (dATP:Uridine) | dATP + Uridine => dADP + H+ + UMP | cytosol | 2.7.1.48 | B458_RS10640 | -
uridine kinase (dGTP:Uridine) | dGTP + Uridine => dGDP + H+ + UMP | cytosol | 2.7.1.48 | B458_RS10640 | -
uridine kinase (dTTP:Uridine) | dTTP + Uridine => dTDP + H+ + UMP | cytosol | 2.7.1.48 | B458_RS10640 | -
yUMP synthetase | alpha-D-Ribose 5-phosphate + uracil <=> H2O + Pseudouridine 5-phosphate | cytosol | 4.2.1.70 | (B458_RS08705 and B458_RS04390) or (unknown gene and B458_RS08335 and unknown gene and B458_RS11295 and unknown gene and B458_RS10060) | -